# Cardiolipin Biosynthesis CL(8:0/i-12:0/a-15:0/22:0) (SMP0429230)

Organism: Mus musculus
Category: Metabolite Pathway / Metabolic

## Summary
Cardiolipin (CL) is an important component of the inner mitochondrial membrane where it constitutes about 20% of the total lipid composition. It is essential for the optimal function of numerous enzymes that are involved in mitochondrial energy metabolism (Wikipedia). Cardiolipin biosynthesis occurs mainly in the mitochondria, but there also exists an alternative synthesis route for CDP-diacylglycerol that takes place in the endoplasmic reticulum. This second route may supplement this pathway. All membrane-localized enzymes are coloured dark green in the image. First, dihydroxyacetone phosphate (or glycerone phosphate) from glycolysis is used by the cytosolic enzyme glycerol-3-phosphate dehydrogenase [NAD(+)] to synthesize sn-glycerol 3-phosphate. Second, the mitochondrial outer membrane enzyme glycerol-3-phosphate acyltransferase esterifies an acyl-group to the sn-1 position of sn-glycerol 3-phosphate to form 1-acyl-sn-glycerol 3-phosphate (lysophosphatidic acid or LPA). Third, the enzyme 1-acyl-sn-glycerol-3-phosphate acyltransferase converts LPA into phosphatidic acid (PA or 1,2-diacyl-sn-glycerol 3-phosphate) by esterifying an acyl-group to the sn-2 position of the glycerol backbone. PA is then transferred to the inner mitochondrial membrane to continue cardiolipin synthesis. Fourth, magnesium-dependent phosphatidate cytidylyltransferase catalyzes the conversion of PA into CDP-diacylglycerol. Fifth, CDP-diacylglycerol--glycerol-3-phosphate 3-phosphatidyltransferase synthesizes phosphatidylglycerophosphate (PGP). Sixth, phosphatidylglycerophosphatase and protein-tyrosine phosphatase dephosphorylates PGP to form phosphatidylglycerol (PG). Last, cardiolipin synthase catalyzes the synthesis of cardiolipin by transferring a phosphatidyl group from a second CDP-diacylglycerol to PG. It requires a divalent metal cation cofactor.

## Reactions among these elements
1. Dihydroxyacetone phosphate + NADH => Glycerol 3-phosphate + NAD; catalyst: Glycerol-3-phosphate dehydrogenase [NAD(+)], cytoplasmic (Gpd1)
2. Octanoyl-CoA + Glycerol 3-phosphate => Coenzyme A + LysoPA(8:0/0:0); catalyst: Glycerol-3-phosphate acyltransferase (Gpam)
3. LysoPA(8:0/0:0) + Isododecanoyl-CoA => Coenzyme A + PA(8:0/i-12:0); catalyst: 1-Acyl-sn-glycerol-3-phosphate acyltransferase epsilon

## Proteins
Glycerol-3-phosphate dehydrogenase [NAD(+)], cytoplasmic (Gpd1, P13707); Glycerol-3-phosphate dehydrogenase [NAD(+)], cytoplasmic (Gpd1, Q5DTS5); 1-Acyl-sn-glycerol-3-phosphate acyltransferase epsilon (Agpat5, Q9D1E8); 1-acyl-sn-glycerol-3-phosphate acyltransferase epsilon (Agpat5, Q8CGN6); Phosphatidate cytidylyltransferase 2 (Cds2, Q99L43); Phosphatidate cytidylyltransferase 2 (Cds2, Q6NSU1); CDP-diacylglycerol--glycerol-3-phosphate 3-phosphatidyltransferase, mitochondrial (Pgs1, Q8BHF7); CDP-diacylglycerol--glycerol-3-phosphate 3-phosphatidyltransferase, mitochondrial (Pgs1, Q8R4R7); Phosphatidylglycerophosphatase and protein-tyrosine phosphatase 1 (Ptpmt1, Q66GT5); Phosphatidylglycerophosphatase and protein-tyrosine phosphatase 1 (Ptpmt1, Q9D622); Glycerol-3-phosphate acyltransferase; Cardiolipin synthase

## Genes in the diagram
Gpam, Crls1

## Metabolites
Coenzyme A; Cytidine monophosphate; Cytidine triphosphate; Dihydroxyacetone phosphate; Glycerol 3-phosphate; Hydrogen Ion; Isododecanoyl-CoA; LysoPA(8:0/0:0); NAD; NADH; Octanoyl-CoA; PA(8:0/i-12:0); PG(16:0/16:0); Phosphate; Pyrophosphate; Water

## References
PMID 3027100, PMID 3755721, PMID 3015943, PMID 1721057, PMID 16682971, PMID 16141072